One subsystem of Path2Models BMID000000142724, a genome-scale metabolic model of Riemerella anatipestifer (strain ATCC 11845 / DSM 15868 / JCM 9532 / NCTC 11014): 19 reactions and 22 genes.
The model assigns no subsystems; reactions are grouped by the KEGG pathway of their KEGG reaction, so a group may be only a fragment of its pathway. Arrows are two-way because the pipeline did not curate directions.

1. L-serine hydro-lyase (adding homocysteine; L-cystathionine-forming), EC 4.2.1.22
   H2O + L-cystathionine dizwitterion ⇌ homocysteine zwitterion + L-serine  (intracellular)
   Genes: RA0C_0694

2. Trimethylaminoacetate:L-homosysteine S-methyltransferase, EC 2.1.1.5
   homocysteine zwitterion + betaine ⇌ N,N-dimethylglycine zwitterion + L-methionine zwitterion  (intracellular)
   Genes: RA0C_0735 or RA0C_2078 or RA0C_2079

3. 5,10-Methylenetetrahydrofolate:glycine hydroxymethyltransferase, EC 2.1.2.1
   (6R)-5,10-methylenetetrahydrofolate + H2O + glycine ⇌ L-serine + (6S)-5,6,7,8-tetrahydrofolate  (intracellular)
   Genes: RA0C_1000 or RA0C_0369

4. L-serine ammonia-lyase, EC 4.2.1.13, 4.3.1.15, 4.3.1.17, 4.3.1.19
   NH4(+) + pyruvate ⇌ L-serine  (intracellular)
   Genes: RA0C_1986

5. CDP-diacylglycerol:L-serine 3-phosphatidyltransferase, EC 2.7.8.8
   H(+) + CMP + 3-sn-phosphatidyl-L-serine ⇌ a CDP-diacylglycerol + L-serine  (intracellular)
   Genes: RA0C_0775

6. L-serine hydro-lyase [adding 1-C-(indol-3-yl)glycerol 3-phosphate; L-tryptophan and glyceraldehyde-3-phosphate-forming], EC 4.2.1.20
   H2O + D-glyceraldehyde 3-phosphate + L-tryptophan zwitterion ⇌ L-serine + (1S,2R)-1-C-(indol-3-yl)glycerol 3-phosphate(2-)  (intracellular)
   Genes: RA0C_0439 or RA0C_0441

7. L-serine hydro-lyase (adding hydrogen sulfide, L-cysteine-forming), EC 4.2.1.22, 4.4.1.1
   H2O + L-cysteine zwitterion ⇌ H(+) + L-serine + hydrogen sulfide  (intracellular)
   Genes: RA0C_0694

8. L-Serine:glyoxylate aminotransferase, EC 2.6.1.45
   L-serine + glyoxylate ⇌ glycine + 3-hydroxypyruvate  (intracellular)
   Genes: RA0C_1000

9. Acetyl-CoA:glycine C-acetyltransferase, EC 2.3.1.29, 2.3.1.37
   H(+) + CoA + L-2-amino-3-oxobutanoate ⇌ acetyl-CoA(4-) + glycine  (intracellular)
   Genes: RA0C_0691 or RA0C_0724

10. glycine:lipoylprotein oxidoreductase (decarboxylating and acceptor-aminomethylating), EC 1.4.4.2
   CO(2) + S(8)-aminomethyldihydrolipoylprotein ⇌ glycine + lipoylprotein  (intracellular)
   Genes: RA0C_0942

11. dihydrolipoylprotein:NAD+ oxidoreductase, EC 1.8.1.4
   H(+) + NADH(2-) + lipoylprotein ⇌ dihydrolipoylprotein + NAD(+)  (intracellular)
   Genes: RA0C_0698 or RA0C_0901

12. S-aminomethyldihydrolipoylprotein:(6S)-tetrahydrofolate aminomethyltransferase (ammonia-forming), EC 2.1.2.10
   NH4(+) + dihydrolipoylprotein + (6R)-5,10-methylenetetrahydrofolate ⇌ (6S)-5,6,7,8-tetrahydrofolate + S(8)-aminomethyldihydrolipoylprotein  (intracellular)
   Genes: RA0C_0369 or RA0C_1000

13. 3-Phospho-D-glycerate:NAD+ 2-oxidoreductase, EC 1.1.1.95
   H(+) + NADH(2-) + 3-phospho-hydroxypyruvate ⇌ 3-phospho-D-glycerate + NAD(+)  (intracellular)
   Genes: RA0C_0356 or RA0C_1865

14. 2-Phospho-D-glycerate 2,3-phosphomutase, EC 5.4.2.1, 5.4.2.4
   3-phospho-D-glycerate ⇌ 2-phospho-D-glycerate  (intracellular)
   Genes: RA0C_0370

15. L-Homoserine:NAD+ oxidoreductase, EC 1.1.1.3
   H(+) + NADH(2-) + L-aspartate 4-semialdehyde ⇌ L-homoserine zwitterion + NAD(+)  (intracellular)
   Genes: RA0C_1869

16. L-homoserine:NADP+ oxidoreductase, EC 1.1.1.3
   H(+) + L-aspartate 4-semialdehyde + NADPH ⇌ L-homoserine zwitterion + NADP(+)  (intracellular)
   Genes: RA0C_1869

17. L-Aspartate-4-semialdehyde:NADP+ oxidoreductase (phosphorylating), EC 1.2.1.11
   H(+) + 4-phosphonato-L-aspartic acid(2-) + NADPH ⇌ L-aspartate 4-semialdehyde + NADP(+) + phosphate  (intracellular)
   Genes: RA0C_1338

18. ATP:L-aspartate 4-phosphotransferase, EC 2.7.2.4
   ATP + L-aspartate(1-) ⇌ 4-phosphonato-L-aspartic acid(2-) + ADP  (intracellular)
   Genes: RA0C_0853 or RA0C_1869

19. 3-Phosphoserine:2-oxoglutarate aminotransferase, EC 2.6.1.52
   2-oxoglutarate + O-phospho-L-serine ⇌ 3-phospho-hydroxypyruvate + L-glutamate  (intracellular)
   Genes: RA0C_0357

Genes: RA0C_0370, RA0C_0356, RA0C_1865, RA0C_0694, RA0C_0853, RA0C_1869, RA0C_0357, RA0C_1000, RA0C_0369, RA0C_0691, RA0C_0724, RA0C_1338, RA0C_1986, RA0C_0942, RA0C_0698, RA0C_0901, RA0C_0775, RA0C_0439, RA0C_0441, RA0C_0735, RA0C_2078, RA0C_2079

Subsystem: Glycine, serine and threonine metabolism